GCF_000020425.1-checkpoint (canc1993/cheshire-gapfilling): Murein Recycling
Organism: an organism or community that the file does not name
11 reactions and 5 genes.
The model file names no subsystems; reactions are grouped by the subsystem or pathway that their identifiers have in BiGG, VMH, KEGG or MetaCyc, so a group may be only a fragment of its pathway.

- H2O + Two disacharide linked murein units, tetrapeptide corsslinked tetrapeptide (A2pm->D-ala) (middle of chain) => Two linked disacharide tetrapeptide murein units (uncrosslinked, middle of chain) in the periplasm. Murein D,D-endopeptidase (murein4px4p) (periplasm), no gene assigned.
- Two linked disacharide tetrapeptide murein units (uncrosslinked, middle of chain) => 2 N-Acetyl-D-glucosamine(anhydrous)N-Acetylmuramyl-tetrapeptide in the periplasm. Murein lytic transglycosylase (murein4p4p) (periplasm), no gene assigned.
- N-Acetyl-D-glucosamine(anhydrous)N-Acetylmuramyl-tetrapeptide + H2O => L-alanine-D-glutamate-meso-2,6-diaminoheptanedioate-D-alanine + N-Acetyl-D-glucosamine(anhydrous)N-Acetylmuramic acid in the periplasm. N-Acetyl-D-glucosamine(anhydrous)N-Acetylmuramyl-tetrapeptide amidase (periplasm), no gene assigned.
- ATP [cytosol] + H2O [cytosol] + L-alanine-D-glutamate-meso-2,6-diaminoheptanedioate-D-alanine [periplasm] => L-alanine-D-glutamate-meso-2,6-diaminoheptanedioate-D-alanine [cytosol] + ADP [cytosol] + H+ [cytosol] + Phosphate [cytosol]. Tetrapeptide (LalaDgluMdapDala) transport via ABC system (periplasm), encoded by G_WP_012577047_1 or WP_012577048.1 or WP_012578281.1 or (G_WP_012577047_1 and WP_012577048.1) or (G_WP_012577047_1 and WP_012578281.1).
- L-alanine-D-glutamate-meso-2,6-diaminoheptanedioate-D-alanine + ATP + UDP-N-acetylmuramate => ADP + H+ + Phosphate + UDP-N-acetylmuramoyl-L-alanyl-D-gamma-glutamyl-meso-2,6-diaminopimelate-D-alanine in the cytosol. UDP-N-acetylmuramate:L-alanyl-gamma-D-glutamyl-meso-diaminopimelate-D-alanine ligase, no gene assigned.
- H2O + UDP-N-acetylmuramoyl-L-alanyl-D-gamma-glutamyl-meso-2,6-diaminopimelate-D-alanine => D-Alanine + UDP-N-acetylmuramoyl-L-alanyl-D-gamma-glutamyl-meso-2,6-diaminopimelate in the cytosol. UDP-N-acetylmuramoyl-L-alanyl-D-gamma-glutamyl-meso-2,6-diaminopimelate-D-alanine L,D-carboxypeptidase, no gene assigned.
- H2O + Two disacharide linked murein units, pentapeptide corsslinked tripeptide (A2pm->A2pm) (middle of chain) => Two linked disacharide pentapeptide and tripeptide murein units (uncrosslinked, middle of chain) in the periplasm. Murein L,D-endopeptidase (murein5px3p) (periplasm), no gene assigned.
- Two linked disacharide tetrapeptide and tripeptide murein units (uncrosslinked, middle of chain) => N-Acetyl-D-glucosamine(anhydrous)N-Acetylmuramyl-tripeptide + N-Acetyl-D-glucosamine(anhydrous)N-Acetylmuramyl-tetrapeptide in the periplasm. Murein lytic transglycosylase (murein4p3p) (periplasm), no gene assigned.
- N-Acetyl-D-glucosamine(anhydrous)N-Acetylmuramyl-tripeptide + H2O => L-alanine-D-glutamate-meso-2,6-diaminoheptanedioate + N-Acetyl-D-glucosamine(anhydrous)N-Acetylmuramic acid in the periplasm. N-Acetyl-D-glucosamine(anhydrous)N-Acetylmuramyl-tripeptide amidase (periplasm), no gene assigned.
- ATP [cytosol] + H2O [cytosol] + L-alanine-D-glutamate-meso-2,6-diaminoheptanedioate [periplasm] => L-alanine-D-glutamate-meso-2,6-diaminoheptanedioate [cytosol] + ADP [cytosol] + H+ [cytosol] + Phosphate [cytosol]. Tripeptide (LalaDgluMdap) transport via ABC system (periplasm), encoded by G_WP_012577047_1 or WP_012577048.1 or WP_012578281.1 or WP_014484941.1 or (G_WP_012577047_1 and WP_012577048.1) or (G_WP_012577047_1 and WP_014484941.1) or (G_WP_012577048_1 and WP_014484941.1) or (G_WP_012577047_1 and WP_012577048.1 and WP_014484941.1) or (G_WP_012577047_1 and WP_012578281.1 and WP_014484941.1).
- L-alanine-D-glutamate-meso-2,6-diaminoheptanedioate + ATP + UDP-N-acetylmuramate => ADP + H+ + Phosphate + UDP-N-acetylmuramoyl-L-alanyl-D-gamma-glutamyl-meso-2,6-diaminopimelate in the cytosol. UDP-N-acetylmuramate:L-alanyl-gamma-D-glutamyl-meso-diaminopimelate ligase, no gene assigned.

Genes: G_WP_012577047_1, WP_012577048.1, WP_012578281.1, WP_014484941.1, G_WP_012577048_1